Pathway: Cationic antimicrobial peptide (CAMP) resistance - Helicobacter pylori PeCan18
KEGG pathway hca01503
Organism: Helicobacter pylori PeCan18 (Prokaryotes > Bacteria > Campylobacterota > Helicobacter)
The steps and any description are KEGG's general ones. This genome's genes are matched to them by orthology.
Class: Human Diseases > Drug resistance: antimicrobial

Interactions and regulation (reference wiring, genes placed by orthology):
- Key: -> activation, -| inhibition, => induced expression, =| repressed expression, --- binding, -+- dissociation, ..> indirect effect, -/- lost interaction, ... state change.
- HPPC18_07650 [lpxA] -> KDO2-lipid A

Genes:
- HPPC18_00100: lipid A phosphoethanolamine transferase [K03760; EC 2.7.8.43]
- HPPC18_03820: N-acetylmuramoyl-L-alanine amidase [K01448; EC 3.5.1.28]
- HPPC18_02125: serine protease, peptidase S1C HrtA/DegP2/Q/S family protein [K04771; EC 3.4.21.107]
- HPPC18_07650: UDP-N-acetylglucosamine acyltransferase [K00677; EC 2.3.1.129]
